One subsystem of AGORA2 Escherichia coli STEC O31, a genome-scale metabolic model of Escherichia coli STEC O31, version 2.01: 14 reactions and 14 genes.

reaction | equation | compartment | EC | gene rule | PMID
4-amino-5-hydroxymethyl-2-methylpyrimidine synthetase | 5-amino-1-(5-phospho-D-ribosyl)imidazole + H2O -> 4-Amino-5-hydroxymethyl-2-methylpyrimidine + glycolaldehyde + 0.5 O2 + phosphate | cytosol | - | BE44_RS03210 | -
hydroxymethylpyrimidine kinase (ATP) | 4-Amino-5-hydroxymethyl-2-methylpyrimidine + ATP -> 4-Amino-2-methyl-5-phosphomethylpyrimidine + ADP + H+ | cytosol | 2.7.1.49 | BE44_RS12755 | -
phosphomethylpyrimidine kinase | 4-Amino-2-methyl-5-phosphomethylpyrimidine + ATP -> 2-Methyl-4-amino-5-hydroxymethylpyrimidine diphosphate + ADP | cytosol | 2.7.4.7 | 754081.3.2363_18.peg | -
thiamine-phosphate diphosphorylase | 2-Methyl-4-amino-5-hydroxymethylpyrimidine diphosphate + 4-Methyl-5-(2-phosphoethyl)-thiazole + H+ -> Diphosphate + Thiamin monophosphate | cytosol | 2.5.1.3 | BE44_RS03215 | -
Thiamin Phosphatase | H2O + Thiamin monophosphate -> phosphate + Thiamin | cytosol | 3.1.3.1, 3.1.3.100, 3.1.3.2 | - | -
thiamine kinase | ATP + Thiamin -> ADP + H+ + Thiamin monophosphate | cytosol | 2.7.1.89 | BE44_RS17915 | -
thiamine-phosphate kinase | ATP + Thiamin monophosphate -> ADP + Thiamine diphosphate | cytosol | 2.7.4.16 | BE44_RS21950 | -
Thiamine-phosphate diphosphorylase | 2-Methyl-4-amino-5-hydroxymethylpyrimidine diphosphate + 4-Methyl-5-[2-(phosphonooxy)ethyl]-1,3-thiazole-2-carboxylate + 2 H+ <-> CO2 + Diphosphate + Thiamin monophosphate | cytosol | - | 754081.3.4440_5.peg | -
4-amino-2-methyl-5-phosphomethylpyrimidine synthetase | 5-amino-1-(5-phospho-D-ribosyl)imidazole + H2O + NAD+ -> 4-Amino-2-methyl-5-phosphomethylpyrimidine + 2 Formate + 3 H+ + NADH | cytosol | - | - | -
4-amino-2-methyl-5-phosphomethylpyrimidine synthetase | 5-amino-1-(5-phospho-D-ribosyl)imidazole + S-Adenosyl-L-methionine -> 4-Amino-2-methyl-5-phosphomethylpyrimidine + carbon monoxide + 5-Deoxyadenosine + Formate + 2 H+ + L-methionine | cytosol | - | 754081.3.4441_16.peg | -
hydroxyethylthiazole kinase | 4-Methyl-5-(2-hydroxyethyl)-thiazole + ATP -> 4-Methyl-5-(2-phosphoethyl)-thiazole + ADP + H+ | cytosol | 2.7.1.50 | BE44_RS12750 | -
tRNA uracil 4-sulfurtransferase | Adenylyl-[ThiS protein] + S-sulfanylcysteine-[IscS protein] + NADPH <-> AMP + HS-[IscS protein] + NADP+ + Thiocarboxy-[ThiS protein] | cytosol | - | 754081.3.365_21.peg | -
Thiazole synthase | 1-deoxy-D-xylulose 5-phosphate + Iminoglycine + Thiocarboxy-[ThiS protein] <-> 2-[(2R,5Z)-2-Carboxy-4-methylthiazol-5(2H)-ylidene]ethyl phosphate + 2 H2O + H+ + [ThiS protein] | cytosol | - | 754081.3.4437.peg | -
thiazole phosphate synthesis | ATP + L-cysteine + 1-deoxy-D-xylulose 5-phosphate + L-tyrosine -> 4-Hydroxy-benzyl alcohol + 4-Methyl-5-(2-phosphoethyl)-thiazole + L-alanine + AMP + CO2 + H2O + H+ + Diphosphate | cytosol | - | BE44_RS03230 and unknown genes and BE44_RS03220 and BE44_RS03225 and unknown gene | -

Subsystem: Thiamine metabolism